AGORA 1.03 Staphylococcus equorum subsp. equorum Mu2: Terpenoid backbone biosynthesis
Organism: Staphylococcus equorum subsp. equorum Mu2
6 reactions and 4 genes.

1. geranylgeranyltranstransferase (GGTT), EC 2.5.1.81
   2-trans,6-trans,10-trans-geranylgeranyl diphosphate(3-) + Isopentenyl diphosphate => all-trans-Pentaprenyl diphosphate + Diphosphate  (cytosol)
   Genes: g.24945.CDS.2805 or g.24945.CDS.2233

2. trans-pentaprenyltranstransferase (PPTT), EC 2.5.1.-
   Isopentenyl diphosphate + all-trans-Pentaprenyl diphosphate => all-trans-Hexaprenyl diphosphate + Diphosphate  (cytosol)
   Genes: g.24945.CDS.2805 or g.24945.CDS.2233

3. trans-hexaprenyltranstransferase (HEXTT), EC 2.5.1.-
   all-trans-Hexaprenyl diphosphate + Isopentenyl diphosphate => all-trans-Heptaprenyl diphosphate + Diphosphate  (cytosol)
   Genes: g.24945.CDS.2805 and g.24945.CDS.2233

4. all-trans-Heptaprenyltransferase (HETT)
   all-trans-Heptaprenyl diphosphate + Isopentenyl diphosphate => all-trans-Octaprenyl diphosphate + Diphosphate  (cytosol)
   Genes: unknown gene

5. 2-C-methyl-D-erythritol 4-phosphate cytidylyltransferase (MEPCT), EC 2.7.7.60
   2-C-methyl-D-erythritol 4-phosphate + CTP + H+ => 4-(cytidine 5-diphospho)-2-C-methyl-D-erythritol + Diphosphate  (cytosol)
   Genes: g.24945.CDS.1371

6. 4-(cytidine 5-diphospho)-2-C-methyl-D-erythritol kinase (CDPMEK), EC 2.7.1.148
   4-(cytidine 5-diphospho)-2-C-methyl-D-erythritol + ATP => 2-phospho-4-(cytidine 5-diphospho)-2-C-methyl-D-erythritol + ADP + H+  (cytosol)
   Genes: g.24945.CDS.2285

Genes: g.24945.CDS.2285, g.24945.CDS.2805, g.24945.CDS.2233, g.24945.CDS.1371